Vitamin B6 metabolism in Gluconacetobacter diazotrophicus (strain ATCC 49037 / DSM 5601 / PAl5)
Subsystem of Path2Models BMID000000141568, a genome-scale metabolic model of Gluconacetobacter diazotrophicus (strain ATCC 49037 / DSM 5601 / PAl5). It holds 15 reactions and 12 genes.
The model assigns no subsystems; reactions are grouped by the KEGG pathway of their KEGG reaction, so a group may be only a fragment of its pathway. Arrows are two-way because the pipeline did not curate directions.

1. Pyridoxamine-5'-phosphate:oxygen oxidoreductase (deaminating) (MNXR4532_i), EC 1.4.3.5
   H2O + pyridoxamine 5'-phosphate(1-) + dioxygen ⇌ NH4(+) + pyridoxal 5'-phosphate + hydrogen peroxide  (intracellular)
   Genes: GDI_3232 or MetaCyc_GJPS_3291_MONOMER

2. Pyridoxamine:oxygen oxidoreductase (deaminating) (MNXR14875_i), EC 1.4.3.5
   H2O + dioxygen + pyridoxaminium(1+) ⇌ NH4(+) + hydrogen peroxide + pyridoxal  (intracellular)
   Genes: GDI_3232

3. Pyridoxine:oxygen oxidoreductase (deaminating) (MNXR4540_i), EC 1.1.3.12, 1.4.3.5
   dioxygen + pyridoxine ⇌ hydrogen peroxide + pyridoxal  (intracellular)
   Genes: GDI_3232

4. Pyridoxine:NADP+ 4-oxidoreductase (MNXR6914_i), EC 1.1.1.65
   H(+) + pyridoxal + NADPH ⇌ pyridoxine + NADP(+)  (intracellular)
   Genes: GDI_3232

5. ATP:pyridoxine 5'-phosphotransferase (MNXR4539_i), EC 2.7.1.-, 2.7.1.35
   H(+) + pyridoxine 5'-phosphate(2-) + ADP ⇌ ATP + pyridoxine  (intracellular)

6. ATP:pyridoxal 5'-phosphotransferase (MNXR4538_i), EC 2.7.1.35
   H(+) + pyridoxal 5'-phosphate + ADP ⇌ ATP + pyridoxal  (intracellular)

7. Pyridoxine 5-phosphate:oxygen oxidoreductase (MNXR4138_i), EC 1.4.3.5
   dioxygen + pyridoxine 5'-phosphate(2-) ⇌ pyridoxal 5'-phosphate + hydrogen peroxide  (intracellular)
   Genes: GDI_3232 or MetaCyc_GJPS_3291_MONOMER

8. pyridoxine 5'-phosphate synthase (MNXR8716_i), EC 2.6.99.2
   H(+) + 2 H2O + pyridoxine 5'-phosphate(2-) + phosphate ⇌ 3-ammonio-2-oxopropyl phosphate(1-) + 1-deoxy-D-xylulose 5-phosphate(2-)  (intracellular)
   Genes: GDI_1334 or MetaCyc_GJPS_1357_MONOMER

9. R07406 (MNXR60406_i), EC 1.1.1.262
   2 H(+) + (2S)-2-amino-3-oxo-4-(phosphonatooxy)butanoate ⇌ 3-ammonio-2-oxopropyl phosphate(1-) + CO(2)  (intracellular)

10. ATP:pyridoxal 5'-phosphotransferase (MNXR4534_i), EC 2.7.1.35
   H(+) + pyridoxamine 5'-phosphate(1-) + ADP ⇌ ATP + pyridoxaminium(1+)  (intracellular)

11. O-Phospho-4-hydroxy-L-threonine phospho-lyase (adding water) (MNXR239_i), EC 4.2.3.1
   H2O + 4-(phosphonooxy)-L-threonine ⇌ 4-hydroxy-L-threonine + phosphate  (intracellular)
   Genes: GDI_2088

12. NAD-dependent threonine 4-phosphate dehydrogenase (MNXR56517_i), EC 1.1.1.262
   2 H(+) + NADH(2-) + (2S)-2-amino-3-oxo-4-(phosphonatooxy)butanoate ⇌ 4-(phosphonooxy)-L-threonine + NAD(+)  (intracellular)
   Genes: GDI_0217 or GDI_0958 or GDI_1333

13. 4-phospho-D-erythronate:NAD+ 2-oxidoreductase (MNXR4160_i), EC 1.1.1.290
   H(+) + NADH(2-) + (R)-3-hydroxy-2-oxo-4-(phosphonatoooxy)butanoate ⇌ 4-O-phosphonato-D-erythronate(3-) + NAD(+)  (intracellular)
   Genes: MetaCyc_GJPS_1910_MONOMER

14. D-erythrose 4-phosphate:NAD+ oxidoreductase (MNXR1822_i), EC 1.2.1.72
   H2O + D-erythrose 4-phosphate(2-) + NAD(+) ⇌ 2 H(+) + NADH(2-) + 4-O-phosphonato-D-erythronate(3-)  (intracellular)
   Genes: MetaCyc_GJPS_2342_MONOMER

15. O-Phospho-4-hydroxy-L-threonine:2-oxoglutarate aminotransferase (MNXR32039_i), EC 2.6.1.52
   2-oxoglutarate + 4-(phosphonooxy)-L-threonine ⇌ (R)-3-hydroxy-2-oxo-4-(phosphonatoooxy)butanoate + L-glutamate  (intracellular)
   Genes: GDI_2257 or MetaCyc_GJPS_2296_MONOMER

Genes: GDI_3232, MetaCyc_GJPS_3291_MONOMER, GDI_2088, GDI_0217, GDI_0958, GDI_1333, GDI_2257, MetaCyc_GJPS_2296_MONOMER, GDI_1334, MetaCyc_GJPS_1357_MONOMER, MetaCyc_GJPS_1910_MONOMER, MetaCyc_GJPS_2342_MONOMER